Model Exported from COBRA Toolbox (emilpaulitz/PCM): Lightreactions
Organism: an organism or community that the file does not name
7 reactions and 136 genes.

1. ATP phosphohydrolase (R00086), EC 3.6.1.5, 3.6.1.8, 3.6.1.15, 3.6.1.-, 7.1.2.2
   H2O, water + Adenosine 5-triphosphate → Adenosine 5-diphosphate + Orthophosphate + H+, proton  (chloroplast)
   Genes: (lcl_NC_050096.1_prot_XP_020399895.1_7591 or lcl_NC_050104.1_prot_NP_001336742.1_975) and (lcl_NC_050096.1_prot_XP_020399895.1_7591 or lcl_NC_050098.1_prot_NP_001104851.1_2802 or lcl_NC_050103.1_prot_NP_001149023.2_3840 or lcl_NC_050104.1_prot_NP_001336742.1_975)

2. ATPase_h, EC 3.6.3.14
   Adenosine 5-diphosphate [chloroplast] + Orthophosphate [chloroplast] + 4 H+, proton [thylakoidLumen] ⇌ H2O, water [chloroplast] + Adenosine 5-triphosphate [chloroplast] + 3 H+, proton [chloroplast]
   Genes: (lcl_NC_001666.2_prot_NP_043022.1_20 or lcl_NW_023366969.1_prot_XP_035819665.1_6 or lcl_NW_023367035.1_prot_XP_035819716.1_2 or lcl_NW_023367379.1_prot_XP_035819882.1_6) and AtCg00130 and lcl_NC_001666.2_prot_NP_043020.1_18 and (lcl_NC_001666.2_prot_NP_043019.1_17 or lcl_NW_023366720.1_prot_XP_035819504.1_5 or lcl_NW_023366753.1_prot_XP_035819521.1_7 or lcl_NW_023366969.1_prot_XP_035819669.1_7 or lcl_NW_023366970.1_prot_XP_035819676.1_6 or lcl_NW_023366970.1_prot_XP_035819685.1_14 or lcl_NW_023367035.1_prot_XP_035819717.1_3 or lcl_NW_023367280.1_prot_XP_035819850.1_5 or lcl_NW_023367379.1_prot_XP_035819886.1_7) and AtCg00470 and (lcl_NC_001666.2_prot_NP_043032.1_30 or lcl_NC_050096.1_prot_XP_035820117.1_5078 or lcl_NC_050096.1_prot_XP_035820119.1_5080 or lcl_NC_050097.1_prot_XP_035821352.1_5057 or lcl_NW_023366720.1_prot_XP_035819502.1_2 or lcl_NW_023366795.1_prot_XP_035819556.1_9 or lcl_NW_023366875.1_prot_XP_035819607.1_4 or lcl_NW_023366939.1_prot_XP_035819635.1_3 or lcl_NW_023366959.1_prot_XP_035819653.1_4 or lcl_NW_023366959.1_prot_XP_035819658.1_7 or lcl_NW_023366969.1_prot_XP_035819666.1_3 or lcl_NW_023366970.1_prot_XP_035819672.1_3 or lcl_NW_023366970.1_prot_XP_035819681.1_10 or lcl_NW_023367091.1_prot_XP_035819746.1_7)

3. photosystem II (PSII_h), EC 1.10.3.9
   2 H2O, water [chloroplast] + 4 H+, proton [chloroplast] + 4 Photon [chloroplast] + 2 Plastoquinone-9 [chloroplast] → O2, oxygen [chloroplast] + 2 Plastoquinol-9 [chloroplast] + 4 H+, proton [thylakoidLumen]
   Genes: ((lcl_NC_001666.2_prot_NP_043004.1_2 or lcl_NW_023366717.1_prot_XP_035819497.1_3 or lcl_NW_023366795.1_prot_XP_035819550.1_1 or lcl_NW_023366795.1_prot_XP_035819554.1_4 or lcl_NW_023367091.1_prot_XP_035819748.1_1 or lcl_NW_023367280.1_prot_XP_035819849.1_2 or lcl_NW_023367379.1_prot_XP_035819883.1_11) and AtCg00070 and lcl_NC_001666.2_prot_NP_043008.1_6 and lcl_NC_001666.2_prot_NP_043013.1_11 and (lcl_NC_001666.2_prot_NP_043009.1_7 or lcl_NW_023367091.1_prot_XP_035819749.1_11 or lcl_NW_023367379.1_prot_XP_035819884.1_10) and lcl_NC_001666.2_prot_NP_043010.1_8 and lcl_NC_001666.2_prot_NP_043011.1_9 and lcl_NC_001666.2_prot_NP_043038.1_36 and lcl_NC_001666.2_prot_NP_043039.1_37 and lcl_NC_001666.2_prot_NP_043040.1_38 and lcl_NC_001666.2_prot_NP_043041.1_39 and (lcl_NC_001666.2_prot_NP_043049.1_47 or lcl_NW_023367028.1_prot_XP_035819709.1_1 or lcl_NW_023367028.1_prot_XP_035819710.1_2 or lcl_NW_023367028.1_prot_XP_035819711.1_3 or lcl_NW_023367379.1_prot_XP_035819875.1_1 or lcl_NW_023367379.1_prot_XP_035819876.1_2 or lcl_NW_023367379.1_prot_XP_035819877.1_3) and lcl_NC_001666.2_prot_NP_043050.1_48 and lcl_NC_001666.2_prot_NP_043051.1_49 and lcl_NC_001666.2_prot_NP_043052.1_50 and At1g06680 and lcl_NC_050098.1_prot_NP_001105228.2_3532 and At1g67740 and At1g79040 and At2g06520 and At2g30570 and At3g21055 and At3g50820 and At4g05180) or ((lcl_NC_001666.2_prot_NP_043004.1_2 or lcl_NW_023366717.1_prot_XP_035819497.1_3 or lcl_NW_023366795.1_prot_XP_035819550.1_1 or lcl_NW_023366795.1_prot_XP_035819554.1_4 or lcl_NW_023367091.1_prot_XP_035819748.1_1 or lcl_NW_023367280.1_prot_XP_035819849.1_2 or lcl_NW_023367379.1_prot_XP_035819883.1_11) and AtCg00070 and lcl_NC_001666.2_prot_NP_043008.1_6 and lcl_NC_001666.2_prot_NP_043013.1_11 and (lcl_NC_001666.2_prot_NP_043009.1_7 or lcl_NW_023367091.1_prot_XP_035819749.1_11 or lcl_NW_023367379.1_prot_XP_035819884.1_10) and lcl_NC_001666.2_prot_NP_043010.1_8 and lcl_NC_001666.2_prot_NP_043011.1_9 and lcl_NC_001666.2_prot_NP_043038.1_36 and lcl_NC_001666.2_prot_NP_043039.1_37 and lcl_NC_001666.2_prot_NP_043040.1_38 and lcl_NC_001666.2_prot_NP_043041.1_39 and (lcl_NC_001666.2_prot_NP_043049.1_47 or lcl_NW_023367028.1_prot_XP_035819709.1_1 or lcl_NW_023367028.1_prot_XP_035819710.1_2 or lcl_NW_023367028.1_prot_XP_035819711.1_3 or lcl_NW_023367379.1_prot_XP_035819875.1_1 or lcl_NW_023367379.1_prot_XP_035819876.1_2 or lcl_NW_023367379.1_prot_XP_035819877.1_3) and lcl_NC_001666.2_prot_NP_043050.1_48 and lcl_NC_001666.2_prot_NP_043051.1_49 and lcl_NC_001666.2_prot_NP_043052.1_50 and At1g06680 and lcl_NC_050098.1_prot_NP_001105228.2_3532 and At1g67740 and At1g79040 and At2g06520 and At2g30570 and At3g21055 and At3g50820 and At4g21280) or ((lcl_NC_001666.2_prot_NP_043004.1_2 or lcl_NW_023366717.1_prot_XP_035819497.1_3 or lcl_NW_023366795.1_prot_XP_035819550.1_1 or lcl_NW_023366795.1_prot_XP_035819554.1_4 or lcl_NW_023367091.1_prot_XP_035819748.1_1 or lcl_NW_023367280.1_prot_XP_035819849.1_2 or lcl_NW_023367379.1_prot_XP_035819883.1_11) and AtCg00070 and lcl_NC_001666.2_prot_NP_043008.1_6 and lcl_NC_001666.2_prot_NP_043013.1_11 and (lcl_NC_001666.2_prot_NP_043009.1_7 or lcl_NW_023367091.1_prot_XP_035819749.1_11 or lcl_NW_023367379.1_prot_XP_035819884.1_10) and lcl_NC_001666.2_prot_NP_043010.1_8 and lcl_NC_001666.2_prot_NP_043011.1_9 and lcl_NC_001666.2_prot_NP_043038.1_36 and lcl_NC_001666.2_prot_NP_043039.1_37 and lcl_NC_001666.2_prot_NP_043040.1_38 and lcl_NC_001666.2_prot_NP_043041.1_39 and (lcl_NC_001666.2_prot_NP_043049.1_47 or lcl_NW_023367028.1_prot_XP_035819709.1_1 or lcl_NW_023367028.1_prot_XP_035819710.1_2 or lcl_NW_023367028.1_prot_XP_035819711.1_3 or lcl_NW_023367379.1_prot_XP_035819875.1_1 or lcl_NW_023367379.1_prot_XP_035819876.1_2 or lcl_NW_023367379.1_prot_XP_035819877.1_3) and lcl_NC_001666.2_prot_NP_043050.1_48 and lcl_NC_001666.2_prot_NP_043051.1_49 and lcl_NC_001666.2_prot_NP_043052.1_50 and At1g06680 and lcl_NC_050098.1_prot_NP_001105228.2_3532 and At1g67740 and At1g79040 and At2g06520 and At2g30570 and At3g21055 and At4g05180 and At5g66570) or ((lcl_NC_001666.2_prot_NP_043004.1_2 or lcl_NW_023366717.1_prot_XP_035819497.1_3 or lcl_NW_023366795.1_prot_XP_035819550.1_1 or lcl_NW_023366795.1_prot_XP_035819554.1_4 or lcl_NW_023367091.1_prot_XP_035819748.1_1 or lcl_NW_023367280.1_prot_XP_035819849.1_2 or lcl_NW_023367379.1_prot_XP_035819883.1_11) and AtCg00070 and lcl_NC_001666.2_prot_NP_043008.1_6 and lcl_NC_001666.2_prot_NP_043013.1_11 and (lcl_NC_001666.2_prot_NP_043009.1_7 or lcl_NW_023367091.1_prot_XP_035819749.1_11 or lcl_NW_023367379.1_prot_XP_035819884.1_10) and lcl_NC_001666.2_prot_NP_043010.1_8 and lcl_NC_001666.2_prot_NP_043011.1_9 and lcl_NC_001666.2_prot_NP_043038.1_36 and lcl_NC_001666.2_prot_NP_043039.1_37 and lcl_NC_001666.2_prot_NP_043040.1_38 and lcl_NC_001666.2_prot_NP_043041.1_39 and (lcl_NC_001666.2_prot_NP_043049.1_47 or lcl_NW_023367028.1_prot_XP_035819709.1_1 or lcl_NW_023367028.1_prot_XP_035819710.1_2 or lcl_NW_023367028.1_prot_XP_035819711.1_3 or lcl_NW_023367379.1_prot_XP_035819875.1_1 or lcl_NW_023367379.1_prot_XP_035819876.1_2 or lcl_NW_023367379.1_prot_XP_035819877.1_3) and lcl_NC_001666.2_prot_NP_043050.1_48 and lcl_NC_001666.2_prot_NP_043051.1_49 and lcl_NC_001666.2_prot_NP_043052.1_50 and At1g06680 and lcl_NC_050098.1_prot_NP_001105228.2_3532 and At1g67740 and At1g79040 and At2g06520 and At2g30570 and At3g21055 and At4g21280 and At5g66570)

4. Plastoquinol:oxidized-plastocyanin oxidoreductase (R08409), EC 7.1.1.6
   2 H+, proton [chloroplast] + 2 Oxidized plastocyanin [chloroplast] + Plastoquinol-9 [chloroplast] → 2 Reduced plastocyanin [chloroplast] + Plastoquinone-9 [chloroplast] + 4 H+, proton [thylakoidLumen]
   Genes: lcl_NC_050099.1_prot_NP_001140947.1_5224

5. photosystem I (PSI_h), EC 1.97.1.12
   Oxidized ferredoxin + Photon + Reduced plastocyanin → Reduced ferredoxin + Oxidized plastocyanin  (chloroplast)
   Genes: ((lcl_NC_001666.2_prot_NP_043024.1_22 or lcl_NC_050101.1_prot_XP_035816172.1_829 or lcl_NW_023366720.1_prot_XP_035819501.1_4 or lcl_NW_023366795.1_prot_XP_035819552.1_7 or lcl_NW_023366939.1_prot_XP_035819638.1_4 or lcl_NW_023366959.1_prot_XP_035819657.1_5 or lcl_NW_023366969.1_prot_XP_035819664.1_5 or lcl_NW_023366970.1_prot_XP_035819671.1_5 or lcl_NW_023366970.1_prot_XP_035819679.1_13 or lcl_NW_023367035.1_prot_XP_035819715.1_1 or lcl_NW_023367091.1_prot_XP_035819745.1_9 or lcl_NW_023367379.1_prot_XP_035819880.1_5) and (lcl_NC_001666.2_prot_NP_043025.2_23 or lcl_NW_023366970.1_prot_XP_035819680.1_12) and lcl_NC_001666.2_prot_NP_043034.1_32 and lcl_NC_001666.2_prot_NP_043044.1_42 and lcl_NC_001666.2_prot_NP_043088.1_86 and (lcl_NC_050096.1_prot_NP_001130880.1_8039 or lcl_NC_050100.1_prot_NP_001351473.1_358) and At1g08380 and At1g30380 and At1g31330 and At1g52230 and (lcl_NC_050097.1_prot_NP_001151823.1_4548 or lcl_NC_050102.1_prot_NP_001151214.1_2556) and lcl_NC_050102.1_prot_NP_001149459.1_1128 and At2g46820 and At4g12800 and At5g64040) or ((lcl_NC_001666.2_prot_NP_043024.1_22 or lcl_NC_050101.1_prot_XP_035816172.1_829 or lcl_NW_023366720.1_prot_XP_035819501.1_4 or lcl_NW_023366795.1_prot_XP_035819552.1_7 or lcl_NW_023366939.1_prot_XP_035819638.1_4 or lcl_NW_023366959.1_prot_XP_035819657.1_5 or lcl_NW_023366969.1_prot_XP_035819664.1_5 or lcl_NW_023366970.1_prot_XP_035819671.1_5 or lcl_NW_023366970.1_prot_XP_035819679.1_13 or lcl_NW_023367035.1_prot_XP_035819715.1_1 or lcl_NW_023367091.1_prot_XP_035819745.1_9 or lcl_NW_023367379.1_prot_XP_035819880.1_5) and (lcl_NC_001666.2_prot_NP_043025.2_23 or lcl_NW_023366970.1_prot_XP_035819680.1_12) and lcl_NC_001666.2_prot_NP_043034.1_32 and lcl_NC_001666.2_prot_NP_043044.1_42 and lcl_NC_001666.2_prot_NP_043088.1_86 and (lcl_NC_050096.1_prot_NP_001130880.1_8039 or lcl_NC_050100.1_prot_NP_001351473.1_358) and At1g08380 and At1g30380 and At1g31330 and (lcl_NC_050097.1_prot_NP_001151823.1_4548 or lcl_NC_050102.1_prot_NP_001151214.1_2556) and lcl_NC_050102.1_prot_NP_001149459.1_1128 and At2g46820 and At3g16140 and At4g12800 and At5g64040) or ((lcl_NC_001666.2_prot_NP_043024.1_22 or lcl_NC_050101.1_prot_XP_035816172.1_829 or lcl_NW_023366720.1_prot_XP_035819501.1_4 or lcl_NW_023366795.1_prot_XP_035819552.1_7 or lcl_NW_023366939.1_prot_XP_035819638.1_4 or lcl_NW_023366959.1_prot_XP_035819657.1_5 or lcl_NW_023366969.1_prot_XP_035819664.1_5 or lcl_NW_023366970.1_prot_XP_035819671.1_5 or lcl_NW_023366970.1_prot_XP_035819679.1_13 or lcl_NW_023367035.1_prot_XP_035819715.1_1 or lcl_NW_023367091.1_prot_XP_035819745.1_9 or lcl_NW_023367379.1_prot_XP_035819880.1_5) and (lcl_NC_001666.2_prot_NP_043025.2_23 or lcl_NW_023366970.1_prot_XP_035819680.1_12) and lcl_NC_001666.2_prot_NP_043034.1_32 and lcl_NC_001666.2_prot_NP_043044.1_42 and lcl_NC_001666.2_prot_NP_043088.1_86 and (lcl_NC_050096.1_prot_NP_001130880.1_8039 or lcl_NC_050100.1_prot_NP_001351473.1_358) and At1g08380 and At1g30380 and At1g31330 and At1g52230 and (lcl_NC_050097.1_prot_NP_001151823.1_4548 or lcl_NC_050102.1_prot_NP_001151214.1_2556) and At2g46820 and At4g12800 and At4g28750 and At5g64040) or ((lcl_NC_001666.2_prot_NP_043024.1_22 or lcl_NC_050101.1_prot_XP_035816172.1_829 or lcl_NW_023366720.1_prot_XP_035819501.1_4 or lcl_NW_023366795.1_prot_XP_035819552.1_7 or lcl_NW_023366939.1_prot_XP_035819638.1_4 or lcl_NW_023366959.1_prot_XP_035819657.1_5 or lcl_NW_023366969.1_prot_XP_035819664.1_5 or lcl_NW_023366970.1_prot_XP_035819671.1_5 or lcl_NW_023366970.1_prot_XP_035819679.1_13 or lcl_NW_023367035.1_prot_XP_035819715.1_1 or lcl_NW_023367091.1_prot_XP_035819745.1_9 or lcl_NW_023367379.1_prot_XP_035819880.1_5) and (lcl_NC_001666.2_prot_NP_043025.2_23 or lcl_NW_023366970.1_prot_XP_035819680.1_12) and lcl_NC_001666.2_prot_NP_043034.1_32 and lcl_NC_001666.2_prot_NP_043044.1_42 and lcl_NC_001666.2_prot_NP_043088.1_86 and At1g08380 and At1g30380 and At1g31330 and At1g52230 and (lcl_NC_050097.1_prot_NP_001151823.1_4548 or lcl_NC_050102.1_prot_NP_001151214.1_2556) and lcl_NC_050102.1_prot_NP_001149459.1_1128 and At2g46820 and (lcl_NC_050096.1_prot_NP_001130880.1_8039 or lcl_NC_050100.1_prot_NP_001351473.1_358) and At4g12800 and At5g64040) or ((lcl_NC_001666.2_prot_NP_043024.1_22 or lcl_NC_050101.1_prot_XP_035816172.1_829 or lcl_NW_023366720.1_prot_XP_035819501.1_4 or lcl_NW_023366795.1_prot_XP_035819552.1_7 or lcl_NW_023366939.1_prot_XP_035819638.1_4 or lcl_NW_023366959.1_prot_XP_035819657.1_5 or lcl_NW_023366969.1_prot_XP_035819664.1_5 or lcl_NW_023366970.1_prot_XP_035819671.1_5 or lcl_NW_023366970.1_prot_XP_035819679.1_13 or lcl_NW_023367035.1_prot_XP_035819715.1_1 or lcl_NW_023367091.1_prot_XP_035819745.1_9 or lcl_NW_023367379.1_prot_XP_035819880.1_5) and (lcl_NC_001666.2_prot_NP_043025.2_23 or lcl_NW_023366970.1_prot_XP_035819680.1_12) and lcl_NC_001666.2_prot_NP_043034.1_32 and lcl_NC_001666.2_prot_NP_043044.1_42 and lcl_NC_001666.2_prot_NP_043088.1_86 and (lcl_NC_050096.1_prot_NP_001130880.1_8039 or lcl_NC_050100.1_prot_NP_001351473.1_358) and At1g08380 and At1g30380 and At1g31330 and (lcl_NC_050097.1_prot_NP_001151823.1_4548 or lcl_NC_050102.1_prot_NP_001151214.1_2556) and At2g46820 and At3g16140 and At4g12800 and At4g28750 and At5g64040) or ((lcl_NC_001666.2_prot_NP_043024.1_22 or lcl_NC_050101.1_prot_XP_035816172.1_829 or lcl_NW_023366720.1_prot_XP_035819501.1_4 or lcl_NW_023366795.1_prot_XP_035819552.1_7 or lcl_NW_023366939.1_prot_XP_035819638.1_4 or lcl_NW_023366959.1_prot_XP_035819657.1_5 or lcl_NW_023366969.1_prot_XP_035819664.1_5 or lcl_NW_023366970.1_prot_XP_035819671.1_5 or lcl_NW_023366970.1_prot_XP_035819679.1_13 or lcl_NW_023367035.1_prot_XP_035819715.1_1 or lcl_NW_023367091.1_prot_XP_035819745.1_9 or lcl_NW_023367379.1_prot_XP_035819880.1_5) and (lcl_NC_001666.2_prot_NP_043025.2_23 or lcl_NW_023366970.1_prot_XP_035819680.1_12) and lcl_NC_001666.2_prot_NP_043034.1_32 and lcl_NC_001666.2_prot_NP_043044.1_42 and lcl_NC_001666.2_prot_NP_043088.1_86 and At1g08380 and At1g30380 and At1g31330 and (lcl_NC_050097.1_prot_NP_001151823.1_4548 or lcl_NC_050102.1_prot_NP_001151214.1_2556) and lcl_NC_050102.1_prot_NP_001149459.1_1128 and At2g46820 and At3g16140 and (lcl_NC_050096.1_prot_NP_001130880.1_8039 or lcl_NC_050100.1_prot_NP_001351473.1_358) and At4g12800 and At5g64040) or ((lcl_NC_001666.2_prot_NP_043024.1_22 or lcl_NC_050101.1_prot_XP_035816172.1_829 or lcl_NW_023366720.1_prot_XP_035819501.1_4 or lcl_NW_023366795.1_prot_XP_035819552.1_7 or lcl_NW_023366939.1_prot_XP_035819638.1_4 or lcl_NW_023366959.1_prot_XP_035819657.1_5 or lcl_NW_023366969.1_prot_XP_035819664.1_5 or lcl_NW_023366970.1_prot_XP_035819671.1_5 or lcl_NW_023366970.1_prot_XP_035819679.1_13 or lcl_NW_023367035.1_prot_XP_035819715.1_1 or lcl_NW_023367091.1_prot_XP_035819745.1_9 or lcl_NW_023367379.1_prot_XP_035819880.1_5) and (lcl_NC_001666.2_prot_NP_043025.2_23 or lcl_NW_023366970.1_prot_XP_035819680.1_12) and lcl_NC_001666.2_prot_NP_043034.1_32 and lcl_NC_001666.2_prot_NP_043044.1_42 and lcl_NC_001666.2_prot_NP_043088.1_86 and At1g08380 and At1g30380 and At1g31330 and At1g52230 and (lcl_NC_050097.1_prot_NP_001151823.1_4548 or lcl_NC_050102.1_prot_NP_001151214.1_2556) and At2g46820 and (lcl_NC_050096.1_prot_NP_001130880.1_8039 or lcl_NC_050100.1_prot_NP_001351473.1_358) and At4g12800 and At4g28750 and At5g64040) or ((lcl_NC_001666.2_prot_NP_043024.1_22 or lcl_NC_050101.1_prot_XP_035816172.1_829 or lcl_NW_023366720.1_prot_XP_035819501.1_4 or lcl_NW_023366795.1_prot_XP_035819552.1_7 or lcl_NW_023366939.1_prot_XP_035819638.1_4 or lcl_NW_023366959.1_prot_XP_035819657.1_5 or lcl_NW_023366969.1_prot_XP_035819664.1_5 or lcl_NW_023366970.1_prot_XP_035819671.1_5 or lcl_NW_023366970.1_prot_XP_035819679.1_13 or lcl_NW_023367035.1_prot_XP_035819715.1_1 or lcl_NW_023367091.1_prot_XP_035819745.1_9 or lcl_NW_023367379.1_prot_XP_035819880.1_5) and (lcl_NC_001666.2_prot_NP_043025.2_23 or lcl_NW_023366970.1_prot_XP_035819680.1_12) and lcl_NC_001666.2_prot_NP_043034.1_32 and lcl_NC_001666.2_prot_NP_043044.1_42 and lcl_NC_001666.2_prot_NP_043088.1_86 and At1g08380 and At1g30380 and At1g31330 and (lcl_NC_050097.1_prot_NP_001151823.1_4548 or lcl_NC_050102.1_prot_NP_001151214.1_2556) and At2g46820 and At3g16140 and (lcl_NC_050096.1_prot_NP_001130880.1_8039 or lcl_NC_050100.1_prot_NP_001351473.1_358) and At4g12800 and At4g28750 and At5g64040)

6. Ferredoxin:NADP+ oxidoreductase (R01195), EC 1.18.1.2
   NADP+ + H+, proton + 2 Reduced ferredoxin ⇌ NADPH + 2 Oxidized ferredoxin  (chloroplast)
   Genes: (lcl_NC_050096.1_prot_XP_020399895.1_7591 or lcl_NC_050104.1_prot_NP_001336742.1_975) and (lcl_NC_050096.1_prot_XP_020399895.1_7591 or lcl_NC_050098.1_prot_NP_001104851.1_2802 or lcl_NC_050103.1_prot_NP_001149023.2_3840 or lcl_NC_050104.1_prot_NP_001336742.1_975)

7. ferredoxin---quinone oxidoreductase (H+-translocating); NDH-1L complex; 7.1.1.10 (NDH_h), EC 7.1.1.-
   6 H+, proton [chloroplast] + 2 Reduced ferredoxin [chloroplast] + Plastoquinone-9 [chloroplast] → 2 Oxidized ferredoxin [chloroplast] + Plastoquinol-9 [chloroplast] + 4 H+, proton [thylakoidLumen]
   Genes: lcl_NC_001666.2_prot_NP_043028.1_26 or lcl_NC_001666.2_prot_NP_043029.2_27 or lcl_NC_001666.2_prot_NP_043030.1_28 or lcl_NC_001666.2_prot_NP_043076.1_74 or lcl_NC_001666.2_prot_NP_043091.1_89 or lcl_NC_001666.2_prot_NP_043092.1_90 or lcl_NC_001666.2_prot_NP_043093.1_91 or lcl_NC_001666.2_prot_NP_043102.1_100 or lcl_NC_050100.1_prot_XP_035814799.1_5953 or lcl_NC_050101.1_prot_NP_001344978.1_757 or lcl_NC_050103.1_prot_NP_001149265.1_2955 or lcl_NC_050103.1_prot_NP_001349312.1_3829 or lcl_NW_023366717.1_prot_XP_035819496.1_2 or lcl_NW_023366753.1_prot_XP_035819519.1_2 or lcl_NW_023366763.1_prot_XP_035819525.1_2 or lcl_NW_023366849.1_prot_XP_035819605.1_7 or lcl_NW_023366849.1_prot_XP_035819606.1_2 or lcl_NW_023366952.1_prot_XP_035819647.1_2 or lcl_NW_023366959.1_prot_XP_035819652.1_9 or lcl_NW_023366959.1_prot_XP_035819655.1_2 or lcl_NW_023366970.1_prot_XP_035819677.1_7 or lcl_NW_023367028.1_prot_XP_035819713.1_4 or lcl_NW_023367048.1_prot_XP_035819720.1_1 or lcl_NW_023367091.1_prot_XP_020401853.3_4 or lcl_NW_023367091.1_prot_XP_035819750.1_2 or lcl_NW_023367091.1_prot_XP_035819753.1_5 or lcl_NW_023367149.1_prot_XP_035819774.1_1 or lcl_NW_023367154.1_prot_XP_035819775.1_3 or lcl_NW_023367379.1_prot_XP_035819885.1_13 or lcl_NW_023367379.1_prot_XP_035819888.1_12

Genes: lcl_NC_050096.1_prot_XP_020399895.1_7591, lcl_NC_050104.1_prot_NP_001336742.1_975, lcl_NC_050098.1_prot_NP_001104851.1_2802, lcl_NC_050103.1_prot_NP_001149023.2_3840, lcl_NC_050099.1_prot_NP_001140947.1_5224, lcl_NC_001666.2_prot_NP_043022.1_20, lcl_NW_023366969.1_prot_XP_035819665.1_6, lcl_NW_023367035.1_prot_XP_035819716.1_2, lcl_NW_023367379.1_prot_XP_035819882.1_6, AtCg00130, lcl_NC_001666.2_prot_NP_043020.1_18, lcl_NC_001666.2_prot_NP_043019.1_17, lcl_NW_023366720.1_prot_XP_035819504.1_5, lcl_NW_023366753.1_prot_XP_035819521.1_7, lcl_NW_023366969.1_prot_XP_035819669.1_7, lcl_NW_023366970.1_prot_XP_035819676.1_6, lcl_NW_023366970.1_prot_XP_035819685.1_14, lcl_NW_023367035.1_prot_XP_035819717.1_3, lcl_NW_023367280.1_prot_XP_035819850.1_5, lcl_NW_023367379.1_prot_XP_035819886.1_7, AtCg00470, lcl_NC_001666.2_prot_NP_043032.1_30, lcl_NC_050096.1_prot_XP_035820117.1_5078, lcl_NC_050096.1_prot_XP_035820119.1_5080, lcl_NC_050097.1_prot_XP_035821352.1_5057, lcl_NW_023366720.1_prot_XP_035819502.1_2, lcl_NW_023366795.1_prot_XP_035819556.1_9, lcl_NW_023366875.1_prot_XP_035819607.1_4, lcl_NW_023366939.1_prot_XP_035819635.1_3, lcl_NW_023366959.1_prot_XP_035819653.1_4, lcl_NW_023366959.1_prot_XP_035819658.1_7, lcl_NW_023366969.1_prot_XP_035819666.1_3, lcl_NW_023366970.1_prot_XP_035819672.1_3, lcl_NW_023366970.1_prot_XP_035819681.1_10, lcl_NW_023367091.1_prot_XP_035819746.1_7, lcl_NC_001666.2_prot_NP_043024.1_22, lcl_NC_050101.1_prot_XP_035816172.1_829, lcl_NW_023366720.1_prot_XP_035819501.1_4, lcl_NW_023366795.1_prot_XP_035819552.1_7, lcl_NW_023366939.1_prot_XP_035819638.1_4, lcl_NW_023366959.1_prot_XP_035819657.1_5, lcl_NW_023366969.1_prot_XP_035819664.1_5, lcl_NW_023366970.1_prot_XP_035819671.1_5, lcl_NW_023366970.1_prot_XP_035819679.1_13, lcl_NW_023367035.1_prot_XP_035819715.1_1, lcl_NW_023367091.1_prot_XP_035819745.1_9, lcl_NW_023367379.1_prot_XP_035819880.1_5, lcl_NC_001666.2_prot_NP_043025.2_23, lcl_NW_023366970.1_prot_XP_035819680.1_12, lcl_NC_001666.2_prot_NP_043034.1_32, lcl_NC_001666.2_prot_NP_043044.1_42, lcl_NC_001666.2_prot_NP_043088.1_86, lcl_NC_050096.1_prot_NP_001130880.1_8039, lcl_NC_050100.1_prot_NP_001351473.1_358, At1g08380, At1g30380, At1g31330, At1g52230, lcl_NC_050097.1_prot_NP_001151823.1_4548, lcl_NC_050102.1_prot_NP_001151214.1_2556, lcl_NC_050102.1_prot_NP_001149459.1_1128, At2g46820, At4g12800, At5g64040, At3g16140, At4g28750, lcl_NC_001666.2_prot_NP_043004.1_2, lcl_NW_023366717.1_prot_XP_035819497.1_3, lcl_NW_023366795.1_prot_XP_035819550.1_1, lcl_NW_023366795.1_prot_XP_035819554.1_4, lcl_NW_023367091.1_prot_XP_035819748.1_1, lcl_NW_023367280.1_prot_XP_035819849.1_2, lcl_NW_023367379.1_prot_XP_035819883.1_11, AtCg00070, lcl_NC_001666.2_prot_NP_043008.1_6, lcl_NC_001666.2_prot_NP_043013.1_11, lcl_NC_001666.2_prot_NP_043009.1_7, lcl_NW_023367091.1_prot_XP_035819749.1_11, lcl_NW_023367379.1_prot_XP_035819884.1_10, lcl_NC_001666.2_prot_NP_043010.1_8, lcl_NC_001666.2_prot_NP_043011.1_9, lcl_NC_001666.2_prot_NP_043038.1_36, lcl_NC_001666.2_prot_NP_043039.1_37, lcl_NC_001666.2_prot_NP_043040.1_38, lcl_NC_001666.2_prot_NP_043041.1_39, lcl_NC_001666.2_prot_NP_043049.1_47, lcl_NW_023367028.1_prot_XP_035819709.1_1, lcl_NW_023367028.1_prot_XP_035819710.1_2, lcl_NW_023367028.1_prot_XP_035819711.1_3, lcl_NW_023367379.1_prot_XP_035819875.1_1, lcl_NW_023367379.1_prot_XP_035819876.1_2, lcl_NW_023367379.1_prot_XP_035819877.1_3, lcl_NC_001666.2_prot_NP_043050.1_48, lcl_NC_001666.2_prot_NP_043051.1_49, lcl_NC_001666.2_prot_NP_043052.1_50, At1g06680, lcl_NC_050098.1_prot_NP_001105228.2_3532, At1g67740, At1g79040, At2g06520, At2g30570, At3g21055, At3g50820, At4g05180, At4g21280, At5g66570, lcl_NC_001666.2_prot_NP_043028.1_26, lcl_NC_001666.2_prot_NP_043029.2_27, lcl_NC_001666.2_prot_NP_043030.1_28, lcl_NC_001666.2_prot_NP_043076.1_74, lcl_NC_001666.2_prot_NP_043091.1_89, lcl_NC_001666.2_prot_NP_043092.1_90, lcl_NC_001666.2_prot_NP_043093.1_91, lcl_NC_001666.2_prot_NP_043102.1_100, lcl_NC_050100.1_prot_XP_035814799.1_5953, lcl_NC_050101.1_prot_NP_001344978.1_757, lcl_NC_050103.1_prot_NP_001149265.1_2955, lcl_NC_050103.1_prot_NP_001349312.1_3829, lcl_NW_023366717.1_prot_XP_035819496.1_2, lcl_NW_023366753.1_prot_XP_035819519.1_2, lcl_NW_023366763.1_prot_XP_035819525.1_2, lcl_NW_023366849.1_prot_XP_035819605.1_7, lcl_NW_023366849.1_prot_XP_035819606.1_2, lcl_NW_023366952.1_prot_XP_035819647.1_2, lcl_NW_023366959.1_prot_XP_035819652.1_9, lcl_NW_023366959.1_prot_XP_035819655.1_2, lcl_NW_023366970.1_prot_XP_035819677.1_7, lcl_NW_023367028.1_prot_XP_035819713.1_4, lcl_NW_023367048.1_prot_XP_035819720.1_1, lcl_NW_023367091.1_prot_XP_020401853.3_4, lcl_NW_023367091.1_prot_XP_035819750.1_2, lcl_NW_023367091.1_prot_XP_035819753.1_5, lcl_NW_023367149.1_prot_XP_035819774.1_1, lcl_NW_023367154.1_prot_XP_035819775.1_3, lcl_NW_023367379.1_prot_XP_035819885.1_13, lcl_NW_023367379.1_prot_XP_035819888.1_12